Path2Models BMID000000142250: Tyrosine metabolism
Organism: Escherichia coli O55:H7 str. RM12579
9 reactions and 10 genes.
The model assigns no subsystems; reactions are grouped by the KEGG pathway of their KEGG reaction, so a group may be only a fragment of its pathway. Arrows are two-way because the pipeline did not curate directions.

reaction | equation | compartment | EC | gene rule | PMID
MNXR4910_i: Succinate-semialdehyde:NADP+ oxidoreductase | 2 H(+) + succinate(2-) + NADPH ⇌ 4-oxobutanoate + H2O + NADP(+) | intracellular | 1.2.1.16, 1.2.1.79 | ECO55CA74_15750 | -
MNXR4909_i: Succinate-semialdehyde:NAD+ oxidoreductase | 2 H(+) + NADH(2-) + succinate(2-) ⇌ 4-oxobutanoate + H2O + NAD(+) | intracellular | 1.2.1.16, 1.2.1.24 | ECO55CA74_15750 | -
MNXR111_i: 3,4-dihydroxyphenylethyleneglycol:NAD+ oxidoreductase | 3,4-dihydroxyphenylethyleneglycol + NAD(+) ⇌ H(+) + NADH(2-) + 3,4-dihydroxymandelaldehyde | intracellular | 1.1.1.1 | ECO55CA74_02255 or ECO55CA74_07360 or ECO55CA74_09010 or ECO55CA74_20715 | -
MNXR15471_i: 3-Maleylpyruvate cis-trans-isomerase | 3-maleylpyruvate ⇌ 3-fumarylpyruvate | intracellular | 5.2.1.2, 5.2.1.4 | ECO55CA74_13245 | -
MNXR14732_i: 3-fumarylpyruvate fumarylhydrolase | H2O + 3-fumarylpyruvate ⇌ H(+) + pyruvate + fumarate(2-) | intracellular | 3.7.1.-, 3.7.1.20, 3.7.1.5 | ECO55CA74_13250 | -
MNXR18726_i: L-tyrosine:pyruvate aminotransferase | pyruvate + L-tyrosine zwitterion ⇌ 3-(4-hydroxyphenyl)pyruvate + L-alanine zwitterion | intracellular | 2.6.1.58 | ECO55CA74_12220 or ECO55CA74_23360 | -
MNXR32524_i: L-tyrosine:2-oxoglutarate aminotransferase | 2-oxoglutarate + L-tyrosine zwitterion ⇌ 3-(4-hydroxyphenyl)pyruvate + L-glutamate | intracellular | 2.6.1.1, 2.6.1.5, 2.6.1.57, 2.6.1.9 | ECO55CA74_12220 or ECO55CA74_23360 | -
MNXR14134_i: L-Tyrosine:oxygen oxidoreductase (deaminating) | H(+) + H2O + dioxygen + L-tyrosine zwitterion ⇌ H(+) + NH4(+) + 3-(4-hydroxyphenyl)pyruvate + hydrogen peroxide | intracellular | 1.4.3.2 | ECO55CA74_12220 or ECO55CA74_23360 | -
MNXR7211_i: Gentisate:oxygen 1,2-oxidoreductase (decyclizing) | H(+) + 3-maleylpyruvate ⇌ dioxygen + 2,5-dihydroxybenzoate | intracellular | 1.13.11.4 | ECO55CA74_13255 | -